One subsystem of Skeletal Muscle ['T3(81403)'] (ACabbia/tissueModels-distance), a genome-scale metabolic model of an organism or community that the file does not name: 617 reactions and 148 genes (part 2 of 4).
The model file names no subsystems; reactions are grouped by the subsystem or pathway that their identifiers have in BiGG, VMH, KEGG or MetaCyc, so a group may be only a fragment of its pathway.

141. Y+LAT2 Utilized transport
   glycine [cytoplasm] + sodium(1+) [extracellular space] + L-valine [extracellular space] → glycine [extracellular space] + sodium(1+) [cytoplasm] + L-valine [cytoplasm]
   Genes: HGNC:11064

142. Y+LAT2 Utilized transport
   glycine [extracellular space] + sodium(1+) [extracellular space] + L-valine [cytoplasm] → glycine [cytoplasm] + sodium(1+) [cytoplasm] + L-valine [extracellular space]
   Genes: HGNC:11064

143. Y+LAT2 Utilized transport
   glycine [cytoplasm] + sodium(1+) [extracellular space] + L-threonine [extracellular space] → glycine [extracellular space] + sodium(1+) [cytoplasm] + L-threonine [cytoplasm]
   Genes: HGNC:11064

144. Y+LAT2 Utilized transport
   glycine [extracellular space] + sodium(1+) [extracellular space] + L-threonine [cytoplasm] → glycine [cytoplasm] + sodium(1+) [cytoplasm] + L-threonine [extracellular space]
   Genes: HGNC:11064

145. Y+LAT2 Utilized transport
   glycine [cytoplasm] + L-homoserine [extracellular space] + sodium(1+) [extracellular space] → glycine [extracellular space] + L-homoserine [cytoplasm] + sodium(1+) [cytoplasm]
   Genes: HGNC:11064

146. Y+LAT2 Utilized transport
   glycine [extracellular space] + L-lysinium(1+) [cytoplasm] + sodium(1+) [extracellular space] → glycine [cytoplasm] + L-lysinium(1+) [extracellular space] + sodium(1+) [cytoplasm]
   Genes: HGNC:11064

147. Y+LAT2 Utilized transport
   L-citrulline [cytoplasm] + L-lysinium(1+) [extracellular space] ⇌ L-citrulline [extracellular space] + L-lysinium(1+) [cytoplasm]
   Genes: HGNC:11064

148. Y+LAT2 Utilized transport
   L-citrulline [cytoplasm] + L-histidine [extracellular space] ⇌ L-citrulline [extracellular space] + L-histidine [cytoplasm]
   Genes: HGNC:11064

149. Y+LAT2 Utilized transport
   L-histidine [cytoplasm] + ornithine [extracellular space] ⇌ L-histidine [extracellular space] + ornithine [cytoplasm]
   Genes: HGNC:11064

150. L-histidine transport via diffusion (extracellular to cytosol)
   L-histidine [extracellular space] → L-histidine [cytoplasm]
   Genes: HGNC:14679

151. Y+LAT2 Utilized transport
   glycine [extracellular space] + L-histidine [cytoplasm] + sodium(1+) [extracellular space] → glycine [cytoplasm] + L-histidine [extracellular space] + sodium(1+) [cytoplasm]
   Genes: HGNC:11064

152. 4-aminobutyrate reversible transport in via sodium symport (1:2)
   gamma-aminobutyric acid [extracellular space] + 2 sodium(1+) [extracellular space] ⇌ gamma-aminobutyric acid [cytoplasm] + 2 sodium(1+) [cytoplasm]
   Genes: HGNC:11042 or HGNC:11044 or HGNC:11045 or HGNC:11046

153. 4-aminobutyrate reversible transport in via proton symport
   gamma-aminobutyric acid [extracellular space] + H+ [extracellular space] ⇌ gamma-aminobutyric acid [cytoplasm] + H+ [cytoplasm]
   Genes: HGNC:18761

154. GABA transport by BGT
   gamma-aminobutyric acid [extracellular space] + chloride [extracellular space] + sodium(1+) [extracellular space] ⇌ gamma-aminobutyric acid [cytoplasm] + chloride [cytoplasm] + sodium(1+) [cytoplasm]
   Genes: HGNC:11045

155. Na+-K+-Cl- cotransport (NH4+)
   2 chloride [extracellular space] + sodium(1+) [extracellular space] + ammonium [extracellular space] ⇌ 2 chloride [cytoplasm] + sodium(1+) [cytoplasm] + ammonium [cytoplasm]
   Genes: HGNC:10910 or HGNC:10911

156. Na+-K+-Cl- cotransport
   2 chloride [extracellular space] + potassium(1+) [extracellular space] + sodium(1+) [extracellular space] ⇌ 2 chloride [cytoplasm] + potassium(1+) [cytoplasm] + sodium(1+) [cytoplasm]
   Genes: HGNC:10910 or HGNC:10911

157. D-aspartate transport via Na, H symport and K antiport
   D-aspartate(1-) [extracellular space] + H+ [extracellular space] + potassium(1+) [cytoplasm] + 3 sodium(1+) [extracellular space] → D-aspartate(1-) [cytoplasm] + H+ [cytoplasm] + potassium(1+) [extracellular space] + 3 sodium(1+) [cytoplasm]
   Genes: HGNC:10939 or HGNC:10940 or HGNC:10941 or HGNC:10944 or HGNC:10945

158. D-aspartate transport, extracellular
   D-aspartate(1-) [cytoplasm] ⇌ D-aspartate(1-) [extracellular space]

159. Na+/K+ exchanging ATPase, EC 3.6.3.9
   ATP(4-) [cytoplasm] + H2O [cytoplasm] + potassium(1+) [extracellular space] + sodium(1+) [cytoplasm] → ADP(3-) [cytoplasm] + H+ [cytoplasm] + potassium(1+) [cytoplasm] + sodium(1+) [extracellular space] + phosphate [cytoplasm]
   Genes: (HGNC:14073 and HGNC:804) or (HGNC:14073 and HGNC:808) or (HGNC:799 and HGNC:804) or (HGNC:799 and HGNC:805) or (HGNC:799 and HGNC:806) or (HGNC:799 and HGNC:808) or (HGNC:800 and HGNC:804) or (HGNC:800 and HGNC:805) or (HGNC:800 and HGNC:808) or (HGNC:801 and HGNC:804) or (HGNC:801 and HGNC:805)

160. L-aspartate transport via Na, H symport and K antiport
   L-aspartate(1-) [extracellular space] + H+ [extracellular space] + potassium(1+) [cytoplasm] + 3 sodium(1+) [extracellular space] → L-aspartate(1-) [cytoplasm] + H+ [cytoplasm] + potassium(1+) [extracellular space] + 3 sodium(1+) [cytoplasm]
   Genes: HGNC:10939 or HGNC:10940 or HGNC:10941 or HGNC:10944 or HGNC:10945

161. Na+/Ca2+-K+ exchange
   calcium(2+) [extracellular space] + potassium(1+) [extracellular space] + 4 sodium(1+) [cytoplasm] ⇌ calcium(2+) [cytoplasm] + potassium(1+) [cytoplasm] + 4 sodium(1+) [extracellular space]
   Genes: HGNC:10975 or HGNC:10976 or HGNC:10977 or HGNC:10978

162. Ca ATPase
   ATP(4-) [cytoplasm] + calcium(2+) [cytoplasm] + H2O [cytoplasm] → ADP(3-) [cytoplasm] + calcium(2+) [extracellular space] + H+ [extracellular space] + phosphate [cytoplasm]
   Genes: HGNC:814 or HGNC:815 or HGNC:816 or HGNC:817

163. Glutamate transport via Na, H symport and K antiport
   L-glutamate(1-) [extracellular space] + H+ [extracellular space] + potassium(1+) [cytoplasm] + 3 sodium(1+) [extracellular space] → L-glutamate(1-) [cytoplasm] + H+ [cytoplasm] + potassium(1+) [extracellular space] + 3 sodium(1+) [cytoplasm]
   Genes: HGNC:10939 or HGNC:10940 or HGNC:10941 or HGNC:10944 or HGNC:10945

164. L-cystine/L-glutamate exchanger
   L-cystine [extracellular space] + L-glutamate(1-) [cytoplasm] → L-cystine [cytoplasm] + L-glutamate(1-) [extracellular space]
   Genes: HGNC:11026 and HGNC:11059

165. glutamate intake by system ASCT-1 transporter
   L-glutamate(1-) [extracellular space] + sodium(1+) [extracellular space] + L-proline [cytoplasm] → L-glutamate(1-) [cytoplasm] + sodium(1+) [cytoplasm] + L-proline [extracellular space]
   Genes: HGNC:10942

166. L-glutamate secretion via secretory vesicle (ATP driven), EC 3.6.3.21
   ATP(4-) [cytoplasm] + L-glutamate(1-) [cytoplasm] + H2O [cytoplasm] → ADP(3-) [cytoplasm] + L-glutamate(1-) [extracellular space] + H+ [cytoplasm] + phosphate [cytoplasm]
   Genes: HGNC:16703 or HGNC:16704 or HGNC:20151

167. Orotate-Glutamate Antiport
   L-glutamate(1-) [cytoplasm] + orotate [extracellular space] ⇌ L-glutamate(1-) [extracellular space] + orotate [cytoplasm]
   Genes: HGNC:10971

168. Postulated transport reaction
   orotate [extracellular space] ⇌ orotate [cytoplasm]

169. AKG transport via sodium symport
   2-oxoglutarate(2-) [extracellular space] + 3 sodium(1+) [extracellular space] ⇌ 2-oxoglutarate(2-) [cytoplasm] + 3 sodium(1+) [cytoplasm]
   Genes: HGNC:14430

170. L-ascorbate transport via proton symport
   L-ascorbate [extracellular space] + sodium(1+) [extracellular space] ⇌ L-ascorbate [cytoplasm] + sodium(1+) [cytoplasm]
   Genes: HGNC:10973 or HGNC:10974

171. L-ascorbate transport via facilitated diffusion
   L-ascorbate [extracellular space] ⇌ L-ascorbate [cytoplasm]

172. citrate transport via sodium symport
   citrate(3-) [extracellular space] + 2 sodium(1+) [extracellular space] ⇌ citrate(3-) [cytoplasm] + 2 sodium(1+) [cytoplasm]
   Genes: HGNC:10917

173. Active transport
   citrate(3-) [extracellular space] + H+ [extracellular space] ⇌ citrate(3-) [cytoplasm] + H+ [cytoplasm]

174. citrate transport via sodium symport
   citrate(3-) [extracellular space] + 4 sodium(1+) [extracellular space] ⇌ citrate(3-) [cytoplasm] + 4 sodium(1+) [cytoplasm]
   Genes: HGNC:23089

175. Creatine transport (sodium symport) (2:1)
   creatine [extracellular space] + 2 sodium(1+) [extracellular space] ⇌ creatine [cytoplasm] + 2 sodium(1+) [cytoplasm]
   Genes: HGNC:11055

176. Neurotransmitter:Sodium Symporter (NSS) TCDB:2.A.22.3.4
   creatine [cytoplasm] ⇌ creatine [extracellular space]
   Genes: HGNC:11055

177. fatty acid electroneutral transport
   palmitate [cytoplasm] + sodium(1+) [cytoplasm] ⇌ palmitate [extracellular space] + sodium(1+) [extracellular space]
   Genes: HGNC:10995 or HGNC:10997 or HGNC:10998

178. L-carnitine inward transport by Na+ symport
   (R)-carnitine [extracellular space] + sodium(1+) [extracellular space] → (R)-carnitine [cytoplasm] + sodium(1+) [cytoplasm]
   Genes: HGNC:10969

179. L-carnitine reversible transport
   (R)-carnitine [extracellular space] ⇌ (R)-carnitine [cytoplasm]
   Genes: HGNC:10969

180. fatty acid electroneutral transport
   sodium(1+) [cytoplasm] + oleate [cytoplasm] ⇌ sodium(1+) [extracellular space] + oleate [extracellular space]
   Genes: HGNC:10995

181. fatty acid electroneutral transport
   sodium(1+) [cytoplasm] + stearate [cytoplasm] ⇌ sodium(1+) [extracellular space] + stearate [extracellular space]
   Genes: HGNC:10995

182. fatty acid electroneutral transport
   arachidate [cytoplasm] + sodium(1+) [cytoplasm] ⇌ arachidate [extracellular space] + sodium(1+) [extracellular space]
   Genes: HGNC:10999

183. arachidate transport by FAT
   arachidate [extracellular space] → arachidate [cytoplasm]

184. fatty acid electroneutral transport
   all-cis-docosa-7,10,13,16-tetraenoic acid [cytoplasm] + sodium(1+) [cytoplasm] ⇌ all-cis-docosa-7,10,13,16-tetraenoic acid [extracellular space] + sodium(1+) [extracellular space]
   Genes: HGNC:10996 or HGNC:10999

185. fatty acid transport via diffusion
   all-cis-docosa-7,10,13,16-tetraenoic acid [extracellular space] ⇌ all-cis-docosa-7,10,13,16-tetraenoic acid [cytoplasm]

186. fatty acid electroneutral transport
   (4Z,7Z,10Z,13Z,16Z,19Z)-docosahexaenoate [cytoplasm] + sodium(1+) [cytoplasm] ⇌ (4Z,7Z,10Z,13Z,16Z,19Z)-docosahexaenoate [extracellular space] + sodium(1+) [extracellular space]
   Genes: HGNC:10996 or HGNC:10999

187. fatty acid transport via diffusion
   (4Z,7Z,10Z,13Z,16Z,19Z)-docosahexaenoate [extracellular space] ⇌ (4Z,7Z,10Z,13Z,16Z,19Z)-docosahexaenoate [cytoplasm]

188. fatty acid electroneutral transport
   lignocerate [cytoplasm] + sodium(1+) [cytoplasm] ⇌ lignocerate [extracellular space] + sodium(1+) [extracellular space]
   Genes: HGNC:10996 or HGNC:10999

189. lignocerate transport by FATP
   ATP(4-) [cytoplasm] + coenzyme A(4-) [cytoplasm] + lignocerate [extracellular space] → AMP(2-) [cytoplasm] + diphosphate(3-) [cytoplasm] + tetracosanoyl-CoA(4-) [cytoplasm]
   Genes: HGNC:10995 or HGNC:10996

190. fatty acid electroneutral transport
   sodium(1+) [cytoplasm] + (15Z)-tetracosenoate [cytoplasm] ⇌ sodium(1+) [extracellular space] + (15Z)-tetracosenoate [extracellular space]
   Genes: HGNC:10996 or HGNC:10999

191. galactose transport via sodium symport
   D-galactose [extracellular space] + sodium(1+) [extracellular space] ⇌ D-galactose [cytoplasm] + sodium(1+) [cytoplasm]
   Genes: HGNC:11037 or HGNC:22146 or HGNC:23155

192. galactose transport (uniport)
   D-galactose [extracellular space] ⇌ D-galactose [cytoplasm]
   Genes: HGNC:11005 or HGNC:11006 or HGNC:11007 or HGNC:13444 or HGNC:13812

193. D-galactose transport  via proton symport
   D-galactose [extracellular space] + 2 H+ [extracellular space] ⇌ D-galactose [cytoplasm] + 2 H+ [cytoplasm]
   Genes: HGNC:11036

194. glucose transport via sodium symport
   D-glucopyranose [extracellular space] + sodium(1+) [extracellular space] ⇌ D-glucopyranose [cytoplasm] + sodium(1+) [cytoplasm]
   Genes: HGNC:11037 or HGNC:11038 or HGNC:22146 or HGNC:23091 or HGNC:23155 or HGNC:28750

195. D-glucose transport in via proton symport
   D-glucopyranose [extracellular space] + 2 H+ [extracellular space] ⇌ D-glucopyranose [cytoplasm] + 2 H+ [cytoplasm]
   Genes: HGNC:11036

196. inositol transport via sodium symport
   myo-inositol [extracellular space] + sodium(1+) [extracellular space] ⇌ myo-inositol [cytoplasm] + sodium(1+) [cytoplasm]
   Genes: HGNC:11038

197. D-mannose transport via sodium cotransport
   D-mannose [extracellular space] + sodium(1+) [extracellular space] ⇌ D-mannose [cytoplasm] + sodium(1+) [cytoplasm]
   Genes: HGNC:22146 or HGNC:23155

198. mannose transport (uniport)
   D-mannose [extracellular space] ⇌ D-mannose [cytoplasm]
   Genes: HGNC:11005 or HGNC:11006 or HGNC:11007

199. sodium transport (uniport)
   sodium(1+) [extracellular space] ⇌ sodium(1+) [cytoplasm]
   Genes: HGNC:11036 or HGNC:11038 or HGNC:11040

200. sodium/ammonium proton antiporter
   sodium(1+) [cytoplasm] + ammonium [extracellular space] ⇌ sodium(1+) [extracellular space] + ammonium [cytoplasm]
   Genes: HGNC:11071 or HGNC:11072 or HGNC:11073

201. Norepinephrine reversible transport in via sodium symport (1:2)
   2 sodium(1+) [extracellular space] + noradrenaline [extracellular space] ⇌ 2 sodium(1+) [cytoplasm] + noradrenaline [cytoplasm]
   Genes: HGNC:11048 or HGNC:11049

202. sulfate transport via sodium symport
   2 sodium(1+) [extracellular space] + sulfate [extracellular space] ⇌ 2 sodium(1+) [cytoplasm] + sulfate [cytoplasm]
   Genes: HGNC:15827

203. Seratonin reversible transport in via sodium symport/potassium antiport (1:2)
   2 potassium(1+) [cytoplasm] + 2 sodium(1+) [extracellular space] + serotonin(1+) [extracellular space] ⇌ 2 potassium(1+) [extracellular space] + 2 sodium(1+) [cytoplasm] + serotonin(1+) [cytoplasm]
   Genes: HGNC:11050

204. succinate transport via sodium symport
   2 sodium(1+) [extracellular space] + succinate(2-) [extracellular space] ⇌ 2 sodium(1+) [cytoplasm] + succinate(2-) [cytoplasm]
   Genes: HGNC:10917

205. taurine transport (sodium symport) (2:1)
   2 sodium(1+) [extracellular space] + taurine [extracellular space] ⇌ 2 sodium(1+) [cytoplasm] + taurine [cytoplasm]
   Genes: HGNC:11052

206. Active transport
   sodium(1+) [extracellular space] + pantothenic acid [extracellular space] ⇌ sodium(1+) [cytoplasm] + pantothenic acid [cytoplasm]

207. bicarbonate transport (Na/HCO3 cotransport)
   hydrogencarbonate [extracellular space] + sodium(1+) [extracellular space] ⇌ hydrogencarbonate [cytoplasm] + sodium(1+) [cytoplasm]
   Genes: HGNC:11033

208. bilirubin beta-diglucuronide transport via bicarbonate countertransport
   bis(beta-glucosyluronate)bilirubin [extracellular space] + hydrogencarbonate [cytoplasm] ⇌ bis(beta-glucosyluronate)bilirubin [cytoplasm] + hydrogencarbonate [extracellular space]
   Genes: HGNC:10959

209. bilirubin beta-diglucuronide transport MDR
   ATP(4-) [cytoplasm] + bis(beta-glucosyluronate)bilirubin [cytoplasm] + H2O [cytoplasm] → ADP(3-) [cytoplasm] + bis(beta-glucosyluronate)bilirubin [extracellular space] + H+ [cytoplasm] + phosphate [cytoplasm]
   Genes: HGNC:51 or HGNC:53 or HGNC:54

210. Organic anion transporter 5 Utilized transport
   bis(beta-glucosyluronate)bilirubin [extracellular space] ⇌ bis(beta-glucosyluronate)bilirubin [cytoplasm]
   Genes: HGNC:18057

211. bilirubin monoglucuronide transport via bicarbonate countertransport
   mono(glucosyluronic acid)bilirubin(2-) [extracellular space] + hydrogencarbonate [cytoplasm] ⇌ mono(glucosyluronic acid)bilirubin(2-) [cytoplasm] + hydrogencarbonate [extracellular space]
   Genes: HGNC:10959 or HGNC:10961

212. bilirubin monoglucuronide transport MDR
   ATP(4-) [cytoplasm] + mono(glucosyluronic acid)bilirubin(2-) [cytoplasm] + H2O [cytoplasm] → ADP(3-) [cytoplasm] + mono(glucosyluronic acid)bilirubin(2-) [extracellular space] + H+ [cytoplasm] + phosphate [cytoplasm]
   Genes: HGNC:51

213. Organic anion transporter 5 Utilized transport
   mono(glucosyluronic acid)bilirubin(2-) [extracellular space] ⇌ mono(glucosyluronic acid)bilirubin(2-) [cytoplasm]
   Genes: HGNC:18057

214. bilirubin transport via bicarbonate countertransport
   bilirubin(2-) [extracellular space] + hydrogencarbonate [cytoplasm] ⇌ bilirubin(2-) [cytoplasm] + hydrogencarbonate [extracellular space]
   Genes: HGNC:10959

215. estradiol glucuronide transport via bicarbonate countertransport
   17beta-estradiol 3-glucosiduronic acid [extracellular space] + hydrogencarbonate [cytoplasm] ⇌ 17beta-estradiol 3-glucosiduronic acid [cytoplasm] + hydrogencarbonate [extracellular space]
   Genes: HGNC:10953 or HGNC:10956 or HGNC:10959 or HGNC:10961 or HGNC:13819

216. estrone 3-sulfate transport via bicarbonate countertransport
   estrone 3-sulfate(1-) [extracellular space] + hydrogencarbonate [cytoplasm] ⇌ estrone 3-sulfate(1-) [cytoplasm] + hydrogencarbonate [extracellular space]
   Genes: HGNC:10952 or HGNC:10953 or HGNC:10956 or HGNC:10959 or HGNC:10961 or HGNC:10962 or HGNC:13819

217. Organic anion transporter 5 Utilized transport
   estrone 3-sulfate(1-) [extracellular space] ⇌ estrone 3-sulfate(1-) [cytoplasm]
   Genes: HGNC:18057

218. glycocholate transport via bicarbonate countertransport
   glycocholate [extracellular space] + hydrogencarbonate [cytoplasm] ⇌ glycocholate [cytoplasm] + hydrogencarbonate [extracellular space]
   Genes: HGNC:10956 or HGNC:10959 or HGNC:10961

219. bile acid intracellular transport
   glycocholate [extracellular space] ⇌ glycocholate [cytoplasm]

220. leukotriene C4 transport via bicarbonate countertransport
   hydrogencarbonate [cytoplasm] + leukotriene C4(2-) [extracellular space] ⇌ hydrogencarbonate [extracellular space] + leukotriene C4(2-) [cytoplasm]
   Genes: HGNC:10959 or HGNC:10961

221. taurocholate transport via bicarbonate countertransport
   hydrogencarbonate [cytoplasm] + taurocholate [extracellular space] ⇌ hydrogencarbonate [extracellular space] + taurocholate [cytoplasm]
   Genes: HGNC:10953 or HGNC:10956 or HGNC:10959 or HGNC:10961

222. Resistance-Nodulation-Cell Division (RND) TCDB:2.A.60.1.14
   taurolithocholic acid sulfate(2-) [extracellular space] + glutathionyl-leuc4 [cytoplasm] + hydrogencarbonate [cytoplasm] ⇌ taurolithocholic acid sulfate(2-) [cytoplasm] + glutathionyl-leuc4 [extracellular space] + hydrogencarbonate [extracellular space]
   Genes: HGNC:10956

223. Resistance-Nodulation-Cell Division (RND) TCDB:2.A.60.1.14
   taurolithocholic acid sulfate(2-) [extracellular space] + S-(2,4-dinitrophenyl)glutathione [cytoplasm] + hydrogencarbonate [cytoplasm] ⇌ taurolithocholic acid sulfate(2-) [cytoplasm] + S-(2,4-dinitrophenyl)glutathione [extracellular space] + hydrogencarbonate [extracellular space]
   Genes: HGNC:10956

224. Resistance-Nodulation-Cell Division (RND) TCDB:2.A.60.1.14
   S-(2,4-dinitrophenyl)glutathione [extracellular space] + hydrogencarbonate [extracellular space] + histaminium [cytoplasm] ⇌ S-(2,4-dinitrophenyl)glutathione [cytoplasm] + hydrogencarbonate [cytoplasm] + histaminium [extracellular space]
   Genes: HGNC:10956

225. ATP-binding Cassette (ABC) TCDB:3.A.1.208.15
   S-(2,4-dinitrophenyl)glutathione [cytoplasm] + ATP(4-) [cytoplasm] + H2O [cytoplasm] → S-(2,4-dinitrophenyl)glutathione [extracellular space] + ADP(3-) [cytoplasm] + H+ [cytoplasm] + phosphate [cytoplasm]
   Genes: HGNC:56

226. Resistance-Nodulation-Cell Division (RND) TCDB:2.A.60.1.14
   S-(2,4-dinitrophenyl)glutathione [extracellular space] + dopaminium(1+) [cytoplasm] + hydrogencarbonate [extracellular space] ⇌ S-(2,4-dinitrophenyl)glutathione [cytoplasm] + dopaminium(1+) [extracellular space] + hydrogencarbonate [cytoplasm]
   Genes: HGNC:10956

227. Dopamine uniport
   dopaminium(1+) [extracellular space] ⇌ dopaminium(1+) [cytoplasm]
   Genes: HGNC:10966 or HGNC:10967 or HGNC:10969

228. Resistance-Nodulation-Cell Division (RND) TCDB:2.A.60.1.14
   dopaminium(1+) [extracellular space] + glutathionate(1-) [cytoplasm] + hydrogencarbonate [cytoplasm] ⇌ dopaminium(1+) [cytoplasm] + glutathionate(1-) [extracellular space] + hydrogencarbonate [extracellular space]
   Genes: HGNC:10956

229. Resistance-Nodulation-Cell Division (RND) TCDB:2.A.60.1.14
   glutathionyl-leuc4 [extracellular space] + dopaminium(1+) [cytoplasm] + hydrogencarbonate [extracellular space] ⇌ glutathionyl-leuc4 [cytoplasm] + dopaminium(1+) [extracellular space] + hydrogencarbonate [cytoplasm]
   Genes: HGNC:10956

230. ATP-binding Cassette (ABC) TCDB:3.A.1.208.15
   glutathionyl-leuc4 [cytoplasm] + ATP(4-) [cytoplasm] + H2O [cytoplasm] → glutathionyl-leuc4 [extracellular space] + ADP(3-) [cytoplasm] + H+ [cytoplasm] + phosphate [cytoplasm]
   Genes: HGNC:56

231. Resistance-Nodulation-Cell Division (RND) TCDB:2.A.60.1.5
   glutathionyl-leuc4 [cytoplasm] + hydrogencarbonate [cytoplasm] + leukotriene A4(1-) [extracellular space] ⇌ glutathionyl-leuc4 [extracellular space] + hydrogencarbonate [extracellular space] + leukotriene A4(1-) [cytoplasm]
   Genes: HGNC:10959

232. Resistance-Nodulation-Cell Division (RND) TCDB:2.A.60.1.5
   glutathionyl-leuc4 [cytoplasm] + hydrogencarbonate [cytoplasm] + leukotriene B4(1-) [extracellular space] ⇌ glutathionyl-leuc4 [extracellular space] + hydrogencarbonate [extracellular space] + leukotriene B4(1-) [cytoplasm]
   Genes: HGNC:10959

233. Resistance-Nodulation-Cell Division (RND) TCDB:2.A.60.1.14
   glutathionyl-leuc4 [extracellular space] + hydrogencarbonate [extracellular space] + histaminium [cytoplasm] ⇌ glutathionyl-leuc4 [cytoplasm] + hydrogencarbonate [cytoplasm] + histaminium [extracellular space]
   Genes: HGNC:10956

234. Resistance-Nodulation-Cell Division (RND) TCDB:2.A.60.1.5
   glutathionate(1-) [cytoplasm] + hydrogencarbonate [cytoplasm] + leukotriene C4(2-) [extracellular space] ⇌ glutathionate(1-) [extracellular space] + hydrogencarbonate [extracellular space] + leukotriene C4(2-) [cytoplasm]
   Genes: HGNC:10959

235. Resistance-Nodulation-Cell Division (RND) TCDB:2.A.60.1.14
   glutathionate(1-) [cytoplasm] + hydrogencarbonate [cytoplasm] + histaminium [extracellular space] ⇌ glutathionate(1-) [extracellular space] + hydrogencarbonate [extracellular space] + histaminium [cytoplasm]
   Genes: HGNC:10956

236. Resistance-Nodulation-Cell Division (RND) TCDB:2.A.60.1.14
   S-glutathionyl-ethacrynic-acid [extracellular space] + hydrogencarbonate [extracellular space] + histaminium [cytoplasm] ⇌ S-glutathionyl-ethacrynic-acid [cytoplasm] + hydrogencarbonate [cytoplasm] + histaminium [extracellular space]
   Genes: HGNC:10956

237. ATP-binding Cassette (ABC) TCDB:3.A.1.208.15
   S-glutathionyl-ethacrynic-acid [cytoplasm] + ATP(4-) [cytoplasm] + H2O [cytoplasm] → S-glutathionyl-ethacrynic-acid [extracellular space] + ADP(3-) [cytoplasm] + H+ [cytoplasm] + phosphate [cytoplasm]
   Genes: HGNC:56

238. Resistance-Nodulation-Cell Division (RND) TCDB:2.A.60.1.14
   S-glutathionyl-ethacrynic-acid [extracellular space] + dopaminium(1+) [cytoplasm] + hydrogencarbonate [extracellular space] ⇌ S-glutathionyl-ethacrynic-acid [cytoplasm] + dopaminium(1+) [extracellular space] + hydrogencarbonate [cytoplasm]
   Genes: HGNC:10956

239. Histamine uniport
   histaminium [extracellular space] ⇌ histaminium [cytoplasm]
   Genes: HGNC:10966 or HGNC:10967 or HGNC:10969

240. Organic anion transporter 5 Utilized transport
   leukotriene C4(2-) [extracellular space] ⇌ leukotriene C4(2-) [cytoplasm]
   Genes: HGNC:18057

241. leukotriene B4 transport
   leukotriene B4(1-) [extracellular space] ⇌ leukotriene B4(1-) [cytoplasm]
   Genes: HGNC:18057

242. leukotriene A4 transport
   leukotriene A4(1-) [extracellular space] ⇌ leukotriene A4(1-) [cytoplasm]
   Genes: HGNC:18057

243. bile acid intracellular transport
   taurocholate [extracellular space] ⇌ taurocholate [cytoplasm]

244. phosphate transport in/out via Na+ symporter
   1.5 sodium(1+) [extracellular space] + phosphate [extracellular space] ⇌ 1.5 sodium(1+) [cytoplasm] + phosphate [cytoplasm]
   Genes: HGNC:10946 or HGNC:10947

245. Transport of 5-oxoprolinate
   5-oxoprolinate [extracellular space] + 2 sodium(1+) [extracellular space] ⇌ 5-oxoprolinate [cytoplasm] + 2 sodium(1+) [cytoplasm]

246. nicotinate transport by SMCT1
   sodium(1+) [extracellular space] + nicotinic acid [extracellular space] ⇌ sodium(1+) [cytoplasm] + nicotinic acid [cytoplasm]
   Genes: HGNC:19119

247. Serotonin uniport
   serotonin(1+) [extracellular space] ⇌ serotonin(1+) [cytoplasm]
   Genes: HGNC:10963 or HGNC:10966

248. serotonin transport by ENT4
   H+ [extracellular space] + serotonin(1+) [extracellular space] ⇌ H+ [cytoplasm] + serotonin(1+) [cytoplasm]
   Genes: HGNC:23097

249. Norepinephrine uniport
   noradrenaline [extracellular space] ⇌ noradrenaline [cytoplasm]
   Genes: HGNC:10967 or HGNC:10966 or HGNC:10966 or HGNC:10963

250. L-phenylalanine transport in via sodium symport
   sodium(1+) [extracellular space] + L-phenylalanine [extracellular space] → sodium(1+) [cytoplasm] + L-phenylalanine [cytoplasm]
   Genes: HGNC:11047 or HGNC:11057 or HGNC:11060 or HGNC:11061 or HGNC:13447 or HGNC:13448 or (HGNC:13557 and HGNC:27960) or HGNC:14679 or (HGNC:27960 and HGNC:29437)

251. L-phenylalanine transport via diffusion (extracellular to cytosol)
   L-phenylalanine [extracellular space] ⇌ L-phenylalanine [cytoplasm]
   Genes: HGNC:17027 or HGNC:23087 or HGNC:9225

252. Y+LAT2 Utilized transport
   sodium(1+) [extracellular space] + L-phenylalanine [cytoplasm] + L-serine [extracellular space] → sodium(1+) [cytoplasm] + L-phenylalanine [extracellular space] + L-serine [cytoplasm]
   Genes: HGNC:11064

253. Y+LAT2 Utilized transport
   sodium(1+) [extracellular space] + L-phenylalanine [extracellular space] + L-serine [cytoplasm] → sodium(1+) [cytoplasm] + L-phenylalanine [cytoplasm] + L-serine [extracellular space]
   Genes: HGNC:11064

254. Y+LAT2 Utilized transport
   L-methionine [extracellular space] + sodium(1+) [extracellular space] + L-phenylalanine [cytoplasm] → L-methionine [cytoplasm] + sodium(1+) [cytoplasm] + L-phenylalanine [extracellular space]
   Genes: HGNC:11064

255. Y+LAT2 Utilized transport
   L-methionine [cytoplasm] + sodium(1+) [extracellular space] + L-serine [extracellular space] → L-methionine [extracellular space] + sodium(1+) [cytoplasm] + L-serine [cytoplasm]
   Genes: HGNC:11064

256. Y+LAT2 Utilized transport
   L-methionine [extracellular space] + sodium(1+) [extracellular space] + L-serine [cytoplasm] → L-methionine [cytoplasm] + sodium(1+) [cytoplasm] + L-serine [extracellular space]
   Genes: HGNC:11064

257. Y+LAT2 Utilized transport
   L-methionine [cytoplasm] + sodium(1+) [extracellular space] + L-tryptophan [extracellular space] → L-methionine [extracellular space] + sodium(1+) [cytoplasm] + L-tryptophan [cytoplasm]
   Genes: HGNC:11064

258. Y+LAT2 Utilized transport
   L-methionine [extracellular space] + sodium(1+) [extracellular space] + L-tryptophan [cytoplasm] → L-methionine [cytoplasm] + sodium(1+) [cytoplasm] + L-tryptophan [extracellular space]
   Genes: HGNC:11064

259. Y+LAT2 Utilized transport
   L-methionine [cytoplasm] + sodium(1+) [extracellular space] + L-phenylalanine [extracellular space] → L-methionine [extracellular space] + sodium(1+) [cytoplasm] + L-phenylalanine [cytoplasm]
   Genes: HGNC:11064

260. Y+LAT2 Utilized transport
   L-methionine [extracellular space] + sodium(1+) [extracellular space] + L-tyrosine [cytoplasm] → L-methionine [cytoplasm] + sodium(1+) [cytoplasm] + L-tyrosine [extracellular space]
   Genes: HGNC:11064

261. Y+LAT2 Utilized transport
   L-methionine [cytoplasm] + sodium(1+) [extracellular space] + L-tyrosine [extracellular space] → L-methionine [extracellular space] + sodium(1+) [cytoplasm] + L-tyrosine [cytoplasm]
   Genes: HGNC:11064

262. Y+LAT2 Utilized transport
   L-leucine [cytoplasm] + L-methionine [extracellular space] + sodium(1+) [extracellular space] → L-leucine [extracellular space] + L-methionine [cytoplasm] + sodium(1+) [cytoplasm]
   Genes: HGNC:11064

263. Y+LAT2 Utilized transport
   L-leucine [extracellular space] + sodium(1+) [extracellular space] + L-serine [cytoplasm] → L-leucine [cytoplasm] + sodium(1+) [cytoplasm] + L-serine [extracellular space]
   Genes: HGNC:11064

264. Y+LAT2 Utilized transport
   L-leucine [cytoplasm] + sodium(1+) [extracellular space] + L-serine [extracellular space] → L-leucine [extracellular space] + sodium(1+) [cytoplasm] + L-serine [cytoplasm]
   Genes: HGNC:11064

265. Y+LAT2 Utilized transport
   L-leucine [extracellular space] + L-methionine [cytoplasm] + sodium(1+) [extracellular space] → L-leucine [cytoplasm] + L-methionine [extracellular space] + sodium(1+) [cytoplasm]
   Genes: HGNC:11064

266. Y+LAT2 Utilized transport
   L-leucine [cytoplasm] + sodium(1+) [extracellular space] + L-tryptophan [extracellular space] → L-leucine [extracellular space] + sodium(1+) [cytoplasm] + L-tryptophan [cytoplasm]
   Genes: HGNC:11064

267. Y+LAT2 Utilized transport
   L-leucine [extracellular space] + sodium(1+) [extracellular space] + L-tryptophan [cytoplasm] → L-leucine [cytoplasm] + sodium(1+) [cytoplasm] + L-tryptophan [extracellular space]
   Genes: HGNC:11064

268. Y+LAT2 Utilized transport
   L-leucine [cytoplasm] + sodium(1+) [extracellular space] + L-phenylalanine [extracellular space] → L-leucine [extracellular space] + sodium(1+) [cytoplasm] + L-phenylalanine [cytoplasm]
   Genes: HGNC:11064

269. Y+LAT2 Utilized transport
   L-leucine [extracellular space] + sodium(1+) [extracellular space] + L-phenylalanine [cytoplasm] → L-leucine [cytoplasm] + sodium(1+) [cytoplasm] + L-phenylalanine [extracellular space]
   Genes: HGNC:11064

270. Y+LAT2 Utilized transport
   L-leucine [cytoplasm] + sodium(1+) [extracellular space] + L-tyrosine [extracellular space] → L-leucine [extracellular space] + sodium(1+) [cytoplasm] + L-tyrosine [cytoplasm]
   Genes: HGNC:11064

271. Y+LAT2 Utilized transport
   L-leucine [extracellular space] + sodium(1+) [extracellular space] + L-tyrosine [cytoplasm] → L-leucine [cytoplasm] + sodium(1+) [cytoplasm] + L-tyrosine [extracellular space]
   Genes: HGNC:11064

272. Y+LAT2 Utilized transport
   L-leucine [cytoplasm] + sodium(1+) [extracellular space] + L-proline [extracellular space] → L-leucine [extracellular space] + sodium(1+) [cytoplasm] + L-proline [cytoplasm]
   Genes: HGNC:11064

273. Y+LAT2 Utilized transport
   L-leucine [extracellular space] + sodium(1+) [extracellular space] + L-proline [cytoplasm] → L-leucine [cytoplasm] + sodium(1+) [cytoplasm] + L-proline [extracellular space]
   Genes: HGNC:11064

274. Y+LAT2 Utilized transport
   L-leucine [cytoplasm] + sodium(1+) [extracellular space] + L-valine [extracellular space] → L-leucine [extracellular space] + sodium(1+) [cytoplasm] + L-valine [cytoplasm]
   Genes: HGNC:11064

275. Y+LAT2 Utilized transport
   L-leucine [extracellular space] + sodium(1+) [extracellular space] + L-valine [cytoplasm] → L-leucine [cytoplasm] + sodium(1+) [cytoplasm] + L-valine [extracellular space]
   Genes: HGNC:11064

276. Y+LAT2 Utilized transport
   L-leucine [cytoplasm] + sodium(1+) [extracellular space] + L-threonine [extracellular space] → L-leucine [extracellular space] + sodium(1+) [cytoplasm] + L-threonine [cytoplasm]
   Genes: HGNC:11064

277. Y+LAT2 Utilized transport
   L-leucine [extracellular space] + sodium(1+) [extracellular space] + L-threonine [cytoplasm] → L-leucine [cytoplasm] + sodium(1+) [cytoplasm] + L-threonine [extracellular space]
   Genes: HGNC:11064

278. Y+LAT2 Utilized transport
   L-homoserine [extracellular space] + L-leucine [cytoplasm] + sodium(1+) [extracellular space] → L-homoserine [cytoplasm] + L-leucine [extracellular space] + sodium(1+) [cytoplasm]
   Genes: HGNC:11064

279. Y+LAT2 Utilized transport
   L-homoserine [cytoplasm] + sodium(1+) [extracellular space] + L-serine [extracellular space] → L-homoserine [extracellular space] + sodium(1+) [cytoplasm] + L-serine [cytoplasm]
   Genes: HGNC:11064

280. Y+LAT2 Utilized transport
   L-homoserine [extracellular space] + sodium(1+) [extracellular space] + L-serine [cytoplasm] → L-homoserine [cytoplasm] + sodium(1+) [cytoplasm] + L-serine [extracellular space]
   Genes: HGNC:11064

281. Y+LAT2 Utilized transport
   L-homoserine [cytoplasm] + L-methionine [extracellular space] + sodium(1+) [extracellular space] → L-homoserine [extracellular space] + L-methionine [cytoplasm] + sodium(1+) [cytoplasm]
   Genes: HGNC:11064

282. Y+LAT2 Utilized transport
   L-homoserine [extracellular space] + L-methionine [cytoplasm] + sodium(1+) [extracellular space] → L-homoserine [cytoplasm] + L-methionine [extracellular space] + sodium(1+) [cytoplasm]
   Genes: HGNC:11064

283. Y+LAT2 Utilized transport
   L-homoserine [cytoplasm] + sodium(1+) [extracellular space] + L-tryptophan [extracellular space] → L-homoserine [extracellular space] + sodium(1+) [cytoplasm] + L-tryptophan [cytoplasm]
   Genes: HGNC:11064

284. Y+LAT2 Utilized transport
   L-homoserine [extracellular space] + sodium(1+) [extracellular space] + L-tryptophan [cytoplasm] → L-homoserine [cytoplasm] + sodium(1+) [cytoplasm] + L-tryptophan [extracellular space]
   Genes: HGNC:11064

285. Y+LAT2 Utilized transport
   L-homoserine [cytoplasm] + sodium(1+) [extracellular space] + L-phenylalanine [extracellular space] → L-homoserine [extracellular space] + sodium(1+) [cytoplasm] + L-phenylalanine [cytoplasm]
   Genes: HGNC:11064

Subsystem: Transport, extracellular